Valine, leucine and isoleucine degradation - Candidatus Karelsulcia muelleri CARI
KEGG pathway sum00280
Organism: Candidatus Karelsulcia muelleri CARI (Prokaryotes > Bacteria > Bacteroidota > Karelsulcia)
The steps and any description are KEGG's general ones. This genome's genes are matched to them by orthology.
Class: Metabolism > Amino acid metabolism

## Reactions
  L-Leucine <=> 4-Methyl-2-oxopentanoate. L-Leucine + 2-Oxoglutarate <=> 4-Methyl-2-oxopentanoate + L-Glutamate (R01090, EC 2.6.1.42). Catalysed by branched-chain amino acid aminotransferase: ilvE (SMCARI_114).
  Enzyme N6-(dihydrolipoyl)lysine => Enzyme N6-(lipoyl)lysine. Enzyme N6-(dihydrolipoyl)lysine + NAD+ <=> Enzyme N6-(lipoyl)lysine + NADH + H+ (R07618, EC 1.8.1.4). Catalysed by dihydrolipoyl dehydrogenase: lpdA (SMCARI_120), lpdA (SMCARI_198).
  L-Valine <=> 3-Methyl-2-oxobutanoic acid. L-Valine + 2-Oxoglutarate <=> 3-Methyl-2-oxobutanoic acid + L-Glutamate (R01214, EC 2.6.1.42). Catalysed by branched-chain amino acid aminotransferase: ilvE.
  L-Isoleucine <=> (S)-3-Methyl-2-oxopentanoic acid. L-Isoleucine + 2-Oxoglutarate <=> (S)-3-Methyl-2-oxopentanoic acid + L-Glutamate (R02199, EC 2.6.1.42). Catalysed by branched-chain amino acid aminotransferase: ilvE.
